KBase model GCF_000024265.1: Folate biosynthesis
Organism: Eggerthella lenta DSM 2243
10 reactions and 3 genes.
The model file names no subsystems; reactions are grouped by the subsystem or pathway that their identifiers have in BiGG, VMH, KEGG or MetaCyc, so a group may be only a fragment of its pathway.

- ABEE + 2-Amino-4-hydroxy-6-hydroxymethyl-7-8-dihydropteridinediphosphate → PPi + H+ + Dihydropteroate in the cytosol. 2-amino-4-hydroxy-6-hydroxymethyl-7,8-dihydropteridine-diphosphate:4-aminobenzoate 2-amino-4-hydroxydihydropteridine-6-methenyltransferase (EC 2.5.1.15), encoded by ELEN_RS14515.
- ABEE + 6-hydroxymethyl dihydropterin ⇌ H2O + Dihydropteroate in the cytosol. 2-amino-4-hydroxy-6-hydroxymethyl-7,8-dihydropteridine:4-aminobenzoate 2-amino-4-hydroxydihydropteridine-6-methenyltransferase (EC 2.5.1.15), encoded by ELEN_RS14515.
- ATP + L-Glutamate + Dihydropteroate → ADP + Phosphate + H+ + Dihydrofolate in the cytosol. 7,8-dihydropteroate:L-glutamate ligase (ADP-forming) (EC 6.3.2.12, 6.3.2.17), encoded by ELEN_RS13925.
- H2O + GTP → Formamidopyrimidine nucleoside triphosphate in the cytosol. GTP 8,9-hydrolase (EC 3.5.4.16), encoded by ELEN_RS00645.
- H2O + Formamidopyrimidine nucleoside triphosphate ⇌ Formate + H+ + 2,5-Diaminopyrimidine nucleoside triphosphate in the cytosol. formamidopyrimidine nucleoside triphosphate amidohydrolase (EC 3.5.4.16), encoded by ELEN_RS00645.
- 2,5-Diaminopyrimidine nucleoside triphosphate ⇌ 2,5-Diamino-6-(5'-triphosphoryl-3',4'-trihydroxy-2'-oxopentyl)- amino-4-oxopyrimidine in the cytosol. 2,5-Diaminopyrimidine nucleoside triphosphate mutase (EC 3.5.4.16), encoded by ELEN_RS00645.
- 2,5-Diamino-6-(5'-triphosphoryl-3',4'-trihydroxy-2'-oxopentyl)- amino-4-oxopyrimidine → H2O + 7,8-Dihydroneopterin 3'-triphosphate in the cytosol. 2-Amino-4-hydroxy-6-(erythro-1,2,3-trihydroxypropyl) dihydropteridine triphosphate hydrolase (EC 3.5.4.16), encoded by ELEN_RS00645.
- 3 H2O + 7,8-Dihydroneopterin 3'-triphosphate → 3 Phosphate + 3 H+ + Dihydroneopterin in the cytosol. 2-Amino-4-hydroxy-6-(erythro-1,2,3-trihydroxypropyl) dihydropteridine triphosphate phosphohydrolase (alkaline optimum) (EC 3.1.3.1), no gene assigned.
- Dihydroneopterin → Glycolaldehyde + 6-hydroxymethyl dihydropterin in the cytosol. 2-amino-4-hydroxy-6-(D-erythro-1,2,3-trihydroxypropyl)-7,8-dihydropteridine glycolaldehyde-lyase (EC 4.1.2.25), no gene assigned.
- ATP + L-Glutamate + Tetrahydrofolate → ADP + Phosphate + H+ + THF-L-glutamate in the cytosol. Tetrahydrofolate:L-glutamate gamma-ligase (ADP-forming) (EC 6.3.2.17), encoded by ELEN_RS13925.

Genes: ELEN_RS14515, ELEN_RS00645, ELEN_RS13925